Pathway: Inositol phosphate metabolism - Xanthomonas campestris pv. campestris B100
KEGG pathway xca00562
Organism: Xanthomonas campestris pv. campestris B100 (Prokaryotes > Bacteria > other Gammaproteobacteria > Xanthomonas)
Genes are placed on KEGG's reference pathway by orthology. The organism may not use every step.
Class: Metabolism > Carbohydrate metabolism

Reactions:
- 1D-myo-Inositol 3-phosphate => myo-Inositol. 1D-myo-Inositol 3-phosphate + H2O <=> myo-Inositol + Orthophosphate (R01187, EC 3.1.3.25). Catalysed by myo-inositol-1(or 4)-monophosphatase: suhB (xcc-b100_1901).
- 1-Phosphatidyl-D-myo-inositol => Inositol 1-phosphate. 1-Phosphatidyl-D-myo-inositol + H2O <=> Inositol 1-phosphate + 1,2-Diacyl-sn-glycerol (R03332, EC 3.1.4.3). Catalysed by phospholipase C: xcc-b100_1159, xcc-b100_3406.
- Inositol 1-phosphate => myo-Inositol. Inositol 1-phosphate + H2O <=> myo-Inositol + Orthophosphate (R01185, EC 3.1.3.25). Catalysed by myo-inositol-1(or 4)-monophosphatase: suhB.
- 3-Oxopropanoate => Acetyl-CoA. 3-Oxopropanoate + CoA + NAD+ <=> Acetyl-CoA + CO2 + NADH + H+ (R00705, EC 1.2.1.18, 1.2.1.27). Catalysed by malonate-semialdehyde dehydrogenase (acetylating) / methylmalonate-semialdehyde dehydrogenase: xcc-b100_3043.
- 3-Oxopropanoate => Acetyl-CoA. 3-Oxopropanoate + CoA + NADP+ <=> Acetyl-CoA + CO2 + NADPH + H+ (R00706, EC 1.2.1.18). Catalysed by malonate-semialdehyde dehydrogenase (acetylating) / methylmalonate-semialdehyde dehydrogenase: xcc-b100_3043.
- Glycerone phosphate => D-Glyceraldehyde 3-phosphate. D-Glyceraldehyde 3-phosphate <=> Glycerone phosphate (R01015, EC 5.3.1.1). Catalysed by triosephosphate isomerase (TIM): xcc-b100_1631.
- myo-Inositol 4-phosphate => myo-Inositol. myo-Inositol 4-phosphate + H2O <=> myo-Inositol + Orthophosphate (R01186, EC 3.1.3.25). Catalysed by myo-inositol-1(or 4)-monophosphatase: suhB.
- Phytic acid => D-myo-Inositol 1,2,4,5,6-pentakisphosphate. Phytic acid + H2O <=> D-myo-Inositol 1,2,4,5,6-pentakisphosphate + Orthophosphate (R03371, EC 3.1.3.8). Catalysed by 3-phytase: phy (xcc-b100_1788).
- Phytic acid => Inositol 1,2,3,5,6-pentakisphosphate. Phytic acid + H2O <=> Inositol 1,2,3,5,6-pentakisphosphate + Orthophosphate (R03372, EC 3.1.3.26). Catalysed by 4-phytase / acid phosphatase: xcc-b100_3594.
